One subsystem of AGORA2 Streptococcus pneumoniae GA44452, a genome-scale metabolic model of Streptococcus pneumoniae GA44452, version 2.01: 29 reactions and 28 genes.

- H2O + Salicin 6-phosphate => 2-(Hydroxymethyl)phenol + D-Glucose 6-phosphate in the cytosol. 6-phospho-beta-glucosidase (EC 3.2.1.86), encoded by SPAR84_RS06865 or SPAR84_RS06190 or SPAR84_RS04950.
- D-Glucose 6-phosphate <=> beta-D-glucose 6-phosphate in the cytosol. alpha-D-Glucose 6-phosphate ketol-isomerase (EC 5.3.1.9), encoded by SPAR84_RS13405.
- beta-D-glucose 6-phosphate <=> D-Fructose 6-phosphate in the cytosol. beta-D-Glucose 6-phosphate ketol-isomerase (EC 5.3.1.9), encoded by SPAR84_RS13405.
- ATP + D-Fructose 6-phosphate => ADP + D-Fructose 1,6-bisphosphate + H+ in the cytosol. Phosphofructokinase (EC 2.7.1.11), encoded by 760825.3.1017_22.peg.
- D-Fructose 1,6-bisphosphate <=> Dihydroxyacetone phosphate + Glyceraldehyde 3-phosphate in the cytosol. Fructose-Bisphosphate Aldolase (EC 4.1.2.13), encoded by 760825.3.604_5.peg.
- Dihydroxyacetone phosphate <=> Glyceraldehyde 3-phosphate in the cytosol. Triose-Phosphate Isomerase (EC 5.3.1.1), encoded by 760825.3.1563_45.peg.
- Glyceraldehyde 3-phosphate + NAD+ + phosphate <=> 3-Phospho-D-glyceroyl phosphate + H+ + NADH in the cytosol. Glyceraldehyde-3-Phosphate Dehydrogenase (EC 1.2.1.12, 1.2.1.59), no gene assigned.
- Glyceraldehyde 3-phosphate + NADP+ + phosphate <=> 3-Phospho-D-glyceroyl phosphate + H+ + NADPH in the cytosol. D-Glyceraldehyde-3-phosphate:NADP+ oxidoreductase(phosphorylating) (EC 1.2.1.13, 1.2.1.59), encoded by 760825.3.1147_12.peg or 760825.3.1148_12.peg.
- 3-Phospho-D-glycerate + ATP <=> 3-Phospho-D-glyceroyl phosphate + ADP in the cytosol. Phosphoglycerate Kinase (EC 2.7.2.3), encoded by 760825.3.514_30.peg.
- D-Glucose 6-phosphate <=> D-Fructose 6-phosphate in the cytosol. Glucose-6-Phosphate Isomerase (EC 5.3.1.9), encoded by 760825.3.2064_27.peg.
- D-Glucose 1-phosphate <=> D-Glucose 6-phosphate in the cytosol. Phosphoglucomutase (EC 5.4.2.2, 5.4.2.5, 5.4.2.8), encoded by SPAR84_RS10435.
- H2O + Salicin 6-phosphate => 2-(Hydroxymethyl)phenol + beta-D-glucose 6-phosphate in the cytosol. Salicin 6 phosphate glucohydrolase (EC 3.2.1.86), encoded by SPAR84_RS04950 or SPAR84_RS06190 or SPAR84_RS06865.
- Arbutin 6-phosphate + H2O => D-Glucose 6-phosphate + Hydroquinone in the cytosol. Arbutin 6-phosphate glucohydrolase (EC 3.2.1.86), encoded by SPAR84_RS04950 or SPAR84_RS06865 or SPAR84_RS06190.
- Arbutin 6-phosphate + H2O => beta-D-glucose 6-phosphate + Hydroquinone in the cytosol. Arbutin 6-phosphate glucohydrolase (EC 3.2.1.86), encoded by SPAR84_RS06865 or SPAR84_RS06190 or SPAR84_RS04950.
- Acetate + ATP + CoA => Acetyl-CoA + AMP + Diphosphate in the cytosol. Acetyl Coenzyme A Synthetase (EC 6.2.1.1), no gene assigned.
- S-Acetyldihydrolipoamide + CoA <=> Acetyl-CoA + dihydrolipoamide in the cytosol. pyruvate dehydrogenase (dihydrolipoamide) reversible (EC 2.3.1.12), encoded by SPAR84_RS08990.
- dihydrolipoamide + NAD+ => H+ + lipoamide + NADH in the cytosol. pyruvate dehydrogenase (dihydrolipoamide dehydrogenase) (EC 1.8.1.4), encoded by SPAR84_RS08985 or SPAR84_RS10880.
- Ethanol + NAD+ <=> Acetaldehyde + H+ + NADH in the cytosol. alcohol dehydrogenase (ethanol) (EC 1.1.1.1, 1.1.1.71), encoded by SPAR84_RS12120 or SPAR84_RS04880.
- 6-Phospho-beta-D-glucosyl-(1,4)-D-glucose + H2O => D-Glucose 6-phosphate + D-glucose in the cytosol. 6-phospho-beta-glucosidase (EC 3.2.1.86), encoded by SPAR84_RS04950 or SPAR84_RS06190 or SPAR84_RS06865.
- beta D-glucose <=> D-glucose in the cytosol. aldose 1-epimerase (glucose), reversible (EC 5.1.3.3), encoded by SPAR84_RS03825.
- ATP + D-glucose => ADP + D-Glucose 6-phosphate + H+ in the cytosol. Hexokinase (D-Glucose:ATP) (EC 2.7.1.1, 2.7.1.2), encoded by SPAR84_RS06565.
- D-Glycerate 2-phosphate <=> H2O + Phosphoenolpyruvate in the cytosol. Enolase (EC 4.2.1.11), encoded by 760825.3.1157_3.peg.
- ADP + H+ + Phosphoenolpyruvate => ATP + Pyruvate in the cytosol. Pyruvate Kinase (EC 2.7.1.40), encoded by 760825.3.1018_36.peg.
- L-lactate + NAD+ <=> H+ + NADH + Pyruvate in the cytosol. L-Lactate Dehydrogenase (EC 1.1.1.27), encoded by SPAR84_RS09230.
- ATP + D-Fructose 1-phosphate => ADP + D-Fructose 1,6-bisphosphate + H+ in the cytosol. fructose-1-phosphate kinase (EC 2.7.1.56), encoded by SPAR84_RS09105 and SPAR84_RS08155.
- ATP + D-Glucose 1-phosphate + H+ => ADP alpha-D-glucoside(2-) + Diphosphate in the cytosol. glucose-1-phosphate adenylyltransferase (EC 2.7.7.27), encoded by SPAR84_RS08890 and SPAR84_RS08885.
- ATP + beta D-glucose => ADP + beta-D-glucose 6-phosphate + H+ in the cytosol. ATPD-glucose 6-phosphotransferase (EC 2.7.1.1), encoded by SPAR84_RS06565.
- ATP + D-Tagatose 6-phosphate => ADP + H+ + D-Tagatose 1,6-biphosphate in the cytosol. Phosphofructokinase (EC 2.7.1.11), encoded by (SPAR84_RS09105 and SPAR84_RS08155) or SPAR84_RS08265.
- D-Glycerate 2-phosphate <=> 3-Phospho-D-glycerate in the cytosol. Phosphoglycerate Mutase (EC 5.4.2.1, 5.4.2.11, 5.4.2.12), encoded by 760825.3.1644_33.peg.

Genes: SPAR84_RS06865, SPAR84_RS06190, SPAR84_RS04950, SPAR84_RS12120, SPAR84_RS04880, 760825.3.1157_3.peg, 760825.3.604_5.peg, SPAR84_RS09105, SPAR84_RS08155, SPAR84_RS13405, SPAR84_RS03825, 760825.3.1147_12.peg, 760825.3.1148_12.peg, SPAR84_RS08890, SPAR84_RS08885, SPAR84_RS06565, SPAR84_RS09230, SPAR84_RS08990, SPAR84_RS08985, SPAR84_RS10880, 760825.3.1017_22.peg, SPAR84_RS08265, 760825.3.2064_27.peg, 760825.3.514_30.peg, 760825.3.1644_33.peg, SPAR84_RS10435, 760825.3.1018_36.peg, 760825.3.1563_45.peg

Subsystem: Glycolysis/gluconeogenesis